Butanoate metabolism in Methylobacterium radiotolerans JCM 2831
Subsystem of EMBL GEMs Methylobacterium radiotolerans JCM 2831, a genome-scale metabolic model of Methylobacterium radiotolerans JCM 2831. It holds 3 reactions and 4 genes.
The model file names no subsystems; reactions are grouped by the subsystem or pathway that their identifiers have in BiGG, VMH, KEGG or MetaCyc, so a group may be only a fragment of its pathway.

1. Acetoin dehydrogenase (ACTD), EC 1.1.1.303
   NAD+ + R Acetoin → H+ + NADH + Diacetyl  (cytosol)
   Genes: MRAD2831_RS58650

2. Acetoin dehydrogenase (ACTDa)
   NADP+ + R Acetoin → H+ + NADPH + Diacetyl  (cytosol)
   Genes: MRAD2831_RS58650

3. HCO3 equilibration reaction (HCO3E), EC 4.2.1.1
   CO2 + H2O ⇌ H+ + Bicarbonate  (cytosol)
   Genes: MRAD2831_RS39680 or MRAD2831_RS62130 or WP_041372556.1 (can also be spontaneous)